Naphthalene degradation in Limosilactobacillus fermentum
Subsystem of Lactobacillus fermentum strain 222 (Tjmoutinho/Lactobacillus), a genome-scale metabolic model of Limosilactobacillus fermentum. It holds 7 reactions and 7 genes.
The model file names no subsystems; reactions are grouped by the subsystem or pathway that their identifiers have in BiGG, VMH, KEGG or MetaCyc, so a group may be only a fragment of its pathway.

1. rxn04723 (rxn04723_c), EC 1.2.1.-
   H2O + NAD + 3-Methylsalicylaldehyde ⇌ NADH + 2 H+ + 3-Methylsalicylate  (cytosol)
   Genes: 1613__SBML_DOT$SBML_DOT__peg_._431

2. (2-naphthyl)methanol:NAD+ oxidoreductase (rxn04736_c), EC 1.1.1.1
   NAD + (2-Naphthyl)methanol ⇌ NADH + H+ + 2-Naphthaldehyde  (cytosol)
   Genes: 1613__SBML_DOT$SBML_DOT__peg_._2038 or 1613__SBML_DOT$SBML_DOT__peg_._312 or 1613__SBML_DOT$SBML_DOT__peg_._510 or 1613__SBML_DOT$SBML_DOT__peg_._595 or 1613__SBML_DOT$SBML_DOT__peg_._651 or 1613__SBML_DOT$SBML_DOT__peg_._793

3. rxn04737 (rxn04737_c), EC 1.2.1.-
   H2O + NAD + 2-Naphthaldehyde ⇌ NADH + 2 H+ + 2-Naphthoic acid  (cytosol)
   Genes: 1613__SBML_DOT$SBML_DOT__peg_._431

4. salicylaldehyde:NAD+ oxidoreductase (rxn02107_c), EC 1.2.1.-, 1.2.1.65
   H2O + NAD + Salicylaldehyde ⇌ NADH + 2 H+ + SALC  (cytosol)
   Genes: 1613__SBML_DOT$SBML_DOT__peg_._431

5. 1-hydroxymethylnaphthalene:NAD+ oxidoreductase (rxn04726_c), EC 1.1.1.1
   NAD + 1-Naphthalenemethanol ⇌ NADH + H+ + 1-Naphthaldehyde  (cytosol)
   Genes: 1613__SBML_DOT$SBML_DOT__peg_._2038 or 1613__SBML_DOT$SBML_DOT__peg_._312 or 1613__SBML_DOT$SBML_DOT__peg_._510 or 1613__SBML_DOT$SBML_DOT__peg_._595 or 1613__SBML_DOT$SBML_DOT__peg_._651 or 1613__SBML_DOT$SBML_DOT__peg_._793

6. rxn04727 (rxn04727_c), EC 1.2.1.-
   H2O + NAD + 1-Naphthaldehyde ⇌ NADH + 2 H+ + 1-Naphthoic acid  (cytosol)
   Genes: 1613__SBML_DOT$SBML_DOT__peg_._431

7. rxn04744 (rxn04744_c), EC 1.2.1.-
   H2O + NAD + 4-Hydroxymethylsalicylaldehyde ⇌ NADH + 2 H+ + 4-Hydroxymethylsalicylate  (cytosol)
   Genes: 1613__SBML_DOT$SBML_DOT__peg_._431

Genes: 1613__SBML_DOT$SBML_DOT__peg_._431, 1613__SBML_DOT$SBML_DOT__peg_._2038, 1613__SBML_DOT$SBML_DOT__peg_._312, 1613__SBML_DOT$SBML_DOT__peg_._510, 1613__SBML_DOT$SBML_DOT__peg_._595, 1613__SBML_DOT$SBML_DOT__peg_._651, 1613__SBML_DOT$SBML_DOT__peg_._793